A KEGG organism pathway
Organism: Candidatus Endolissoclinum faulkneri L2 (Prokaryotes > Bacteria > Alphaproteobacteria > Endolissoclinum)
The steps and any description are KEGG's general ones. This genome's genes are matched to them by orthology.

Reaction sequence 1:
Step 1: Acetyl-[acyl-carrier protein] + Malonyl-[acyl-carrier protein] => Acetoacetyl-[acp]. Acetyl-[acyl-carrier protein] + Malonyl-[acyl-carrier protein] <=> Acetoacetyl-[acp] + CO2 + Acyl-carrier protein (R04355, EC 2.3.1.179, 2.3.1.41). Catalysed by 3-oxoacyl-[acyl-carrier-protein] synthase I: A1OE_113; 3-oxoacyl-[acyl-carrier-protein] synthase II: fabF (A1OE_689).
Step 2: Acetoacetyl-[acp] => (3R)-3-Hydroxybutanoyl-[acyl-carrier protein]. (3R)-3-Hydroxybutanoyl-[acyl-carrier protein] + NADP+ <=> Acetoacetyl-[acp] + NADPH + H+ (R04533, EC 1.1.1.100). Catalysed by 3-oxoacyl-[acyl-carrier protein] reductase: fabG (A1OE_687).
Step 3: (3R)-3-Hydroxybutanoyl-[acyl-carrier protein] => But-2-enoyl-[acyl-carrier protein]. (3R)-3-Hydroxybutanoyl-[acyl-carrier protein] <=> But-2-enoyl-[acyl-carrier protein] + H2O (R04428, EC 4.2.1.59). Catalysed by 3-hydroxyacyl-[acyl-carrier protein] dehydratase / trans-2-decenoyl-[acyl-carrier protein] isomerase: fabA (A1OE_112); 3-hydroxyacyl-[acyl-carrier-protein] dehydratase: fabZ (A1OE_823).
Step 4: But-2-enoyl-[acyl-carrier protein] => Butyryl-[acp]. Butyryl-[acp] + NAD+ <=> But-2-enoyl-[acyl-carrier protein] + NADH + H+ (R04429, EC 1.3.1.9). Catalysed by enoyl-[acyl-carrier protein] reductase I: A1OE_114, fabI (A1OE_378). Alternatively: Butyryl-[acp] + NADP+ <=> But-2-enoyl-[acyl-carrier protein] + NADPH + H+ (R04430, EC 1.3.1.10). Catalysed by enoyl-[acyl-carrier protein] reductase I: A1OE_114, fabI.
Step 5: Butyryl-[acp] + Malonyl-[acyl-carrier protein] => 3-Oxohexanoyl-[acp]. Butyryl-[acp] + Malonyl-[acyl-carrier protein] <=> 3-Oxohexanoyl-[acp] + CO2 + Acyl-carrier protein (R04952, EC 2.3.1.179, 2.3.1.41). Catalysed by 3-oxoacyl-[acyl-carrier-protein] synthase I: A1OE_113; 3-oxoacyl-[acyl-carrier-protein] synthase II: fabF.
Step 6: 3-Oxohexanoyl-[acp] => (3R)-3-Hydroxyhexanoyl-[acyl-carrier protein]. (3R)-3-Hydroxyhexanoyl-[acyl-carrier protein] + NADP+ <=> 3-Oxohexanoyl-[acp] + NADPH + H+ (R04953, EC 1.1.1.100). Catalysed by 3-oxoacyl-[acyl-carrier protein] reductase: fabG.
Step 7: (3R)-3-Hydroxyhexanoyl-[acyl-carrier protein] => trans-Hex-2-enoyl-[acp]. (3R)-3-Hydroxyhexanoyl-[acyl-carrier protein] <=> trans-Hex-2-enoyl-[acp] + H2O (R04954, EC 4.2.1.59). Catalysed by 3-hydroxyacyl-[acyl-carrier protein] dehydratase / trans-2-decenoyl-[acyl-carrier protein] isomerase: fabA; 3-hydroxyacyl-[acyl-carrier-protein] dehydratase: fabZ.
Step 8: trans-Hex-2-enoyl-[acp] => Hexanoyl-[acp]. Hexanoyl-[acp] + NAD+ <=> trans-Hex-2-enoyl-[acp] + NADH + H+ (R04955, EC 1.3.1.9). Catalysed by enoyl-[acyl-carrier protein] reductase I: A1OE_114, fabI. Alternatively: Hexanoyl-[acp] + NADP+ <=> trans-Hex-2-enoyl-[acp] + NADPH + H+ (R04956, EC 1.3.1.10). Catalysed by enoyl-[acyl-carrier protein] reductase I: A1OE_114, fabI.
Step 9: Hexanoyl-[acp] + Malonyl-[acyl-carrier protein] => 3-Oxooctanoyl-[acp]. Hexanoyl-[acp] + Malonyl-[acyl-carrier protein] <=> 3-Oxooctanoyl-[acp] + CO2 + Acyl-carrier protein (R04957, EC 2.3.1.179, 2.3.1.41). Catalysed by 3-oxoacyl-[acyl-carrier-protein] synthase I: A1OE_113; 3-oxoacyl-[acyl-carrier-protein] synthase II: fabF.
Step 10: 3-Oxooctanoyl-[acp] => (3R)-3-Hydroxyoctanoyl-[acyl-carrier protein]. (3R)-3-Hydroxyoctanoyl-[acyl-carrier protein] + NADP+ <=> 3-Oxooctanoyl-[acp] + NADPH + H+ (R04536, EC 1.1.1.100). Catalysed by 3-oxoacyl-[acyl-carrier protein] reductase: fabG.
Step 11: (3R)-3-Hydroxyoctanoyl-[acyl-carrier protein] => trans-Oct-2-enoyl-[acp]. (3R)-3-Hydroxyoctanoyl-[acyl-carrier protein] <=> trans-Oct-2-enoyl-[acp] + H2O (R04537, EC 4.2.1.59). Catalysed by 3-hydroxyacyl-[acyl-carrier protein] dehydratase / trans-2-decenoyl-[acyl-carrier protein] isomerase: fabA; 3-hydroxyacyl-[acyl-carrier-protein] dehydratase: fabZ.
Step 12: trans-Oct-2-enoyl-[acp] => Octanoyl-[acp]. Octanoyl-[acp] + NAD+ <=> trans-Oct-2-enoyl-[acp] + NADH + H+ (R04958, EC 1.3.1.9). Catalysed by enoyl-[acyl-carrier protein] reductase I: A1OE_114, fabI. Alternatively: Octanoyl-[acp] + NADP+ <=> trans-Oct-2-enoyl-[acp] + NADPH + H+ (R04959, EC 1.3.1.10). Catalysed by enoyl-[acyl-carrier protein] reductase I: A1OE_114, fabI.
Step 13: Octanoyl-[acp] + Malonyl-[acyl-carrier protein] => 3-Oxodecanoyl-[acp]. Octanoyl-[acp] + Malonyl-[acyl-carrier protein] <=> 3-Oxodecanoyl-[acp] + CO2 + Acyl-carrier protein (R04960, EC 2.3.1.179, 2.3.1.41). Catalysed by 3-oxoacyl-[acyl-carrier-protein] synthase I: A1OE_113; 3-oxoacyl-[acyl-carrier-protein] synthase II: fabF.
Step 14: 3-Oxodecanoyl-[acp] => (3R)-3-Hydroxydecanoyl-[acyl-carrier protein]. (3R)-3-Hydroxydecanoyl-[acyl-carrier protein] + NADP+ <=> 3-Oxodecanoyl-[acp] + NADPH (R04534, EC 1.1.1.100). Catalysed by 3-oxoacyl-[acyl-carrier protein] reductase: fabG.
Step 15: (3R)-3-Hydroxydecanoyl-[acyl-carrier protein] => trans-Dec-2-enoyl-[acp]. (3R)-3-Hydroxydecanoyl-[acyl-carrier protein] <=> trans-Dec-2-enoyl-[acp] + H2O (R04535, EC 4.2.1.59). Catalysed by 3-hydroxyacyl-[acyl-carrier protein] dehydratase / trans-2-decenoyl-[acyl-carrier protein] isomerase: fabA; 3-hydroxyacyl-[acyl-carrier-protein] dehydratase: fabZ.
Step 16: trans-Dec-2-enoyl-[acp] => Decanoyl-[acp]. Decanoyl-[acp] + NAD+ <=> trans-Dec-2-enoyl-[acp] + NADH + H+ (R04961, EC 1.3.1.9). Catalysed by enoyl-[acyl-carrier protein] reductase I: A1OE_114, fabI. Alternatively: Decanoyl-[acp] + NADP+ <=> trans-Dec-2-enoyl-[acp] + NADPH + H+ (R04962, EC 1.3.1.10). Catalysed by enoyl-[acyl-carrier protein] reductase I: A1OE_114, fabI.
Step 17: Decanoyl-[acp] + Malonyl-[acyl-carrier protein] => 3-Oxododecanoyl-[acp]. Decanoyl-[acp] + Malonyl-[acyl-carrier protein] <=> 3-Oxododecanoyl-[acp] + CO2 + Acyl-carrier protein (R04963, EC 2.3.1.179, 2.3.1.41). Catalysed by 3-oxoacyl-[acyl-carrier-protein] synthase I: A1OE_113; 3-oxoacyl-[acyl-carrier-protein] synthase II: fabF.
Step 18: 3-Oxododecanoyl-[acp] => (3R)-3-Hydroxydodecanoyl-[acyl-carrier protein]. (3R)-3-Hydroxydodecanoyl-[acyl-carrier protein] + NADP+ <=> 3-Oxododecanoyl-[acp] + NADPH + H+ (R04964, EC 1.1.1.100). Catalysed by 3-oxoacyl-[acyl-carrier protein] reductase: fabG.
Step 19: (3R)-3-Hydroxydodecanoyl-[acyl-carrier protein] => trans-Dodec-2-enoyl-[acp]. (3R)-3-Hydroxydodecanoyl-[acyl-carrier protein] <=> trans-Dodec-2-enoyl-[acp] + H2O (R04965, EC 4.2.1.59). Catalysed by 3-hydroxyacyl-[acyl-carrier protein] dehydratase / trans-2-decenoyl-[acyl-carrier protein] isomerase: fabA; 3-hydroxyacyl-[acyl-carrier-protein] dehydratase: fabZ.
Step 20: trans-Dodec-2-enoyl-[acp] => Dodecanoyl-[acyl-carrier protein]. Dodecanoyl-[acyl-carrier protein] + NAD+ <=> trans-Dodec-2-enoyl-[acp] + NADH + H+ (R04724, EC 1.3.1.9). Catalysed by enoyl-[acyl-carrier protein] reductase I: A1OE_114, fabI. Alternatively: Dodecanoyl-[acyl-carrier protein] + NADP+ <=> trans-Dodec-2-enoyl-[acp] + NADPH + H+ (R04725, EC 1.3.1.10). Catalysed by enoyl-[acyl-carrier protein] reductase I: A1OE_114, fabI.
Step 21: Dodecanoyl-[acyl-carrier protein] + Malonyl-[acyl-carrier protein] => 3-Oxotetradecanoyl-[acp]. Dodecanoyl-[acyl-carrier protein] + Malonyl-[acyl-carrier protein] <=> 3-Oxotetradecanoyl-[acp] + CO2 + Acyl-carrier protein (R04726, EC 2.3.1.179, 2.3.1.41). Catalysed by 3-oxoacyl-[acyl-carrier-protein] synthase I: A1OE_113; 3-oxoacyl-[acyl-carrier-protein] synthase II: fabF.
Step 22: 3-Oxotetradecanoyl-[acp] => (3R)-3-Hydroxytetradecanoyl-[acyl-carrier protein]. (3R)-3-Hydroxytetradecanoyl-[acyl-carrier protein] + NADP+ <=> 3-Oxotetradecanoyl-[acp] + NADPH + H+ (R04566, EC 1.1.1.100). Catalysed by 3-oxoacyl-[acyl-carrier protein] reductase: fabG.
Step 23: (3R)-3-Hydroxytetradecanoyl-[acyl-carrier protein] => trans-Tetradec-2-enoyl-[acp]. (3R)-3-Hydroxytetradecanoyl-[acyl-carrier protein] <=> trans-Tetradec-2-enoyl-[acp] + H2O (R04568, EC 4.2.1.59). Catalysed by 3-hydroxyacyl-[acyl-carrier protein] dehydratase / trans-2-decenoyl-[acyl-carrier protein] isomerase: fabA; 3-hydroxyacyl-[acyl-carrier-protein] dehydratase: fabZ.
Step 24: trans-Tetradec-2-enoyl-[acp] => Tetradecanoyl-[acp]. Tetradecanoyl-[acp] + NAD+ <=> trans-Tetradec-2-enoyl-[acp] + NADH + H+ (R04966, EC 1.3.1.9). Catalysed by enoyl-[acyl-carrier protein] reductase I: A1OE_114, fabI. Alternatively: Tetradecanoyl-[acp] + NADP+ <=> trans-Tetradec-2-enoyl-[acp] + NADPH + H+ (R04967, EC 1.3.1.10). Catalysed by enoyl-[acyl-carrier protein] reductase I: A1OE_114, fabI.
Step 25: Tetradecanoyl-[acp] + Malonyl-[acyl-carrier protein] => 3-Oxohexadecanoyl-[acp]. Tetradecanoyl-[acp] + Malonyl-[acyl-carrier protein] <=> 3-Oxohexadecanoyl-[acp] + CO2 + Acyl-carrier protein (R04968, EC 2.3.1.179, 2.3.1.41). Catalysed by 3-oxoacyl-[acyl-carrier-protein] synthase I: A1OE_113; 3-oxoacyl-[acyl-carrier-protein] synthase II: fabF.
Step 26: 3-Oxohexadecanoyl-[acp] => (3R)-3-Hydroxypalmitoyl-[acyl-carrier protein]. (3R)-3-Hydroxypalmitoyl-[acyl-carrier protein] + NADP+ <=> 3-Oxohexadecanoyl-[acp] + NADPH + H+ (R04543, EC 1.1.1.100). Catalysed by 3-oxoacyl-[acyl-carrier protein] reductase: fabG.
Step 27: (3R)-3-Hydroxypalmitoyl-[acyl-carrier protein] => trans-Hexadec-2-enoyl-[acp]. (3R)-3-Hydroxypalmitoyl-[acyl-carrier protein] <=> trans-Hexadec-2-enoyl-[acp] + H2O (R04544, EC 4.2.1.59). Catalysed by 3-hydroxyacyl-[acyl-carrier protein] dehydratase / trans-2-decenoyl-[acyl-carrier protein] isomerase: fabA; 3-hydroxyacyl-[acyl-carrier-protein] dehydratase: fabZ.
Step 28: trans-Hexadec-2-enoyl-[acp] => Hexadecanoyl-[acp]. Hexadecanoyl-[acp] + NAD+ <=> trans-Hexadec-2-enoyl-[acp] + NADH + H+ (R04969, EC 1.3.1.9). Catalysed by enoyl-[acyl-carrier protein] reductase I: A1OE_114, fabI. Alternatively: Hexadecanoyl-[acp] + NADP+ <=> trans-Hexadec-2-enoyl-[acp] + NADPH + H+ (R04970, EC 1.3.1.10). Catalysed by enoyl-[acyl-carrier protein] reductase I: A1OE_114, fabI.

Reaction sequence 2 (genes listed for only part of it):
Step 1: Acetyl-CoA => Malonyl-CoA. ATP + Acetyl-CoA + HCO3- <=> ADP + Orthophosphate + Malonyl-CoA (R00742, EC 6.4.1.2). Catalysed by acetyl-CoA carboxylase, biotin carboxylase subunit: accC (A1OE_1180); acetyl-CoA carboxylase carboxyl transferase subunit alpha: accA (A1OE_576); acetyl-CoA carboxylase carboxyl transferase subunit beta: accD (A1OE_573); acetyl-CoA carboxylase biotin carboxyl carrier protein: accB (A1OE_1179).
Step 2: Malonyl-CoA => Malonyl-[acyl-carrier protein]. Reaction R01626. No gene is listed for this step.
Step 3: From the substrate of step 1: Acetyl-CoA => Acetyl-[acyl-carrier protein]. Reaction R01624. No gene is listed for this step.
Step 4: Acetyl-[acyl-carrier protein] + Malonyl-[acyl-carrier protein] => Acetoacetyl-[acp]. Reaction R04355 (A1OE_113, fabF), as in step 1 of reaction sequence 1.
- Alternative to steps 3-4: Acetyl-CoA + Malonyl-[acyl-carrier protein] => Acetoacetyl-[acp]. Acetyl-CoA + Malonyl-[acyl-carrier protein] <=> Acetoacetyl-[acp] + CoA + CO2 (R10707, EC 2.3.1.180). Catalysed by 3-oxoacyl-[acyl-carrier-protein] synthase III: fabH (A1OE_855).

Further reactions:
- Hexadecanoyl-[acp] => 3-Oxostearoyl-[acp]. Hexadecanoyl-[acp] + Malonyl-[acyl-carrier protein] <=> 3-Oxostearoyl-[acp] + Acyl-carrier protein + CO2 (R07762, EC 2.3.1.179, 2.3.1.41). Catalysed by 3-oxoacyl-[acyl-carrier-protein] synthase I: A1OE_113; 3-oxoacyl-[acyl-carrier-protein] synthase II: fabF.
- 3-Oxostearoyl-[acp] => (3R)-3-Hydroxyoctadecanoyl-[acyl-carrier protein]. 3-Oxostearoyl-[acp] + NADPH + H+ <=> (3R)-3-Hydroxyoctadecanoyl-[acyl-carrier protein] + NADP+ (R07763, EC 1.1.1.100). Catalysed by 3-oxoacyl-[acyl-carrier protein] reductase: fabG.
- (3R)-3-Hydroxyoctadecanoyl-[acyl-carrier protein] => (2E)-Octadecenoyl-[acp]. (3R)-3-Hydroxyoctadecanoyl-[acyl-carrier protein] <=> (2E)-Octadecenoyl-[acp] + H2O (R07764, EC 2.3.1.-, 4.2.1.-). Catalysed by 3-hydroxyacyl-[acyl-carrier-protein] dehydratase: fabZ.
- (2E)-Octadecenoyl-[acp] => Octadecanoyl-[acyl-carrier protein]. (2E)-Octadecenoyl-[acp] + NADH + H+ <=> Octadecanoyl-[acyl-carrier protein] + NAD+ (R07765, EC 1.3.1.9). Catalysed by enoyl-[acyl-carrier protein] reductase I: A1OE_114, fabI.

Name of this pathway: Fatty acid metabolism - Candidatus Endolissoclinum faulkneri L2
KEGG pathway thal01212
Class: Pathway map

Modules complete in this genome:
- Fatty acid biosynthesis, elongation (M00083)
